Transport in an organism or community that the file does not name (part 2 of 2)
Subsystem of SRR9275163.asm1 (Gibbons-Lab/2021_microbiome_course_data), a genome-scale metabolic model of an organism or community that the file does not name. It holds 168 reactions and 105 genes.
The model file names no subsystems; reactions are grouped by the subsystem or pathway that their identifiers have in BiGG, VMH, KEGG or MetaCyc, so a group may be only a fragment of its pathway.

85. D-Malate transport (transport mechanism unknown - evidence from biolog data)
   D-Malate [extracellular space] <=> D-Malate [cytosol]

86. Mannobiose transport via ABC transporter
   ATP [cytosol] + H2O [cytosol] + Mannobiose (beta-1,4) [extracellular space] => ADP [cytosol] + H+ [cytosol] + Mannobiose (beta-1,4) [cytosol] + Phosphate [cytosol]
   Genes: k141_32_91 and k141_8_219 and k141_8_75
   MetaNetX MNXR101393

87. Mannotriose transport via ABC transporter
   ATP [cytosol] + H2O [cytosol] + Mannotriose (beta-1,4) [extracellular space] => ADP [cytosol] + H+ [cytosol] + Mannotriose (beta-1,4) [cytosol] + Phosphate [cytosol]
   Genes: k141_32_91 and k141_8_219 and k141_8_75
   MetaNetX MNXR101398

88. D-mannose transport via PEP:Pyr PTS
   D-Mannose [extracellular space] + Phosphoenolpyruvate [cytosol] => D-Mannose 6-phosphate [cytosol] + Pyruvate [cytosol]
   Genes: k141_17_62
   MetaNetX MNXR101401

89. Melibiose transport via ABC system (import)
   ATP [cytosol] + H2O [cytosol] + Melibiose [extracellular space] => ADP [cytosol] + H+ [cytosol] + Melibiose [cytosol] + Phosphate [cytosol]
   Genes: k141_55_9
   MetaNetX MNXR138586

90. D-methionine transport via ABC system
   ATP [cytosol] + H2O [cytosol] + D-Methionine [extracellular space] => ADP [cytosol] + H+ [cytosol] + D-Methionine [cytosol] + Phosphate [cytosol]
   Genes: k141_28_9 or (k141_28_10 and k141_28_9) or (k141_28_9 and k141_47_59) or (k141_28_10 and k141_28_8 and k141_28_9) or (k141_36_9 and k141_57_110 and k141_57_56)
   Rhea 29767, 29768; MetaNetX MNXR101472

91. L-Methionine S-oxide transport via ABC system
   ATP [cytosol] + H2O [cytosol] + L-Methionine Sulfoxide [extracellular space] => ADP [cytosol] + H+ [cytosol] + L-Methionine Sulfoxide [cytosol] + Phosphate [cytosol]
   Genes: k141_28_10 or (k141_28_10 and k141_28_8)

92. L-Methionine R-oxide transport via ABC system
   ATP [cytosol] + H2O [cytosol] + L-methionine-R-sulfoxide [extracellular space] => ADP [cytosol] + H+ [cytosol] + L-methionine-R-sulfoxide [cytosol] + Phosphate [cytosol]
   Genes: k141_28_10 or (k141_28_10 and k141_28_8)

93. L methionine R oxide transport via ABC system
   ATP [cytosol] + H2O [cytosol] + L methionine R oxide [extracellular space] => ADP [cytosol] + H+ [cytosol] + L methionine R oxide [cytosol] + Phosphate [cytosol]
   Genes: k141_28_9 or (k141_36_9 and k141_57_110 and k141_57_56)
   MetaNetX MNXR101487

94. L methionine S oxide transport via ABC system
   ATP [cytosol] + H2O [cytosol] + L Methionine S oxide [extracellular space] => ADP [cytosol] + H+ [cytosol] + L Methionine S oxide [cytosol] + Phosphate [cytosol]
   Genes: k141_28_9 or (k141_36_9 and k141_57_110 and k141_57_56)
   MetaNetX MNXR101482

95. L-methionine transport via ABC system
   ATP [cytosol] + H2O [cytosol] + L-Methionine [extracellular space] => ADP [cytosol] + H+ [cytosol] + L-Methionine [cytosol] + Phosphate [cytosol]
   Genes: k141_28_10 or k141_28_9 or k141_36_8 or k141_52_41 or k141_57_110 or k141_57_56 or (k141_28_10 and k141_28_9) or (k141_28_10 and k141_28_8 and k141_28_9) or (k141_36_9 and k141_57_110 and k141_57_56)
   Rhea 29779, 29780; MetaNetX MNXR101489

96. Mannitol transport via PEP:Pyr PTS
   D-Mannitol [extracellular space] + Phosphoenolpyruvate [cytosol] => D-Mannitol 1-phosphate [cytosol] + Pyruvate [cytosol]
   Genes: k141_17_62
   MetaNetX MNXR101677

97. Methanesulfonate transport via ABC system
   ATP [cytosol] + H2O [cytosol] + Methanesulfonate [extracellular space] => ADP [cytosol] + H+ [cytosol] + Methanesulfonate [cytosol] + Phosphate [cytosol]
   Genes: k141_47_44
   MetaNetX MNXR101741

98. OXAt_1
   Oxalate [extracellular space] <=> Oxalate [cytosol]

99. L phenylalanine reversible transport via proton symport
   H+ [extracellular space] + L-Phenylalanine [extracellular space] => H+ [cytosol] + L-Phenylalanine [cytosol]
   Genes: k141_52_39 or (k141_23_23 and k141_52_43)
   Rhea 28923, 28924; MetaNetX MNXR102635

100. Phosphate transport via ABC system, EC 3.6.3.27
   ATP [cytosol] + H2O [cytosol] + Phosphate [extracellular space] => ADP [cytosol] + H+ [cytosol] + 2 Phosphate [cytosol]
   Genes: k141_47_58 or k141_47_59 or k141_47_60 or (k141_47_58 and k141_47_59) or (k141_47_58 and k141_47_60) or (k141_47_58 and k141_47_59 and k141_47_60) or (k141_47_58 and k141_47_59 and k141_47_61) or (k141_47_58 and k141_47_59 and k141_47_60 and k141_47_61)
   Rhea 24440, 24441; MetaNetX MNXR102870

101. Propanoyl phosphate transport (transport mechanism unknown - evidence from biolog data)
   Propanoyl phosphate [extracellular space] <=> Propanoyl phosphate [cytosol]

102. Diphosphate transport in via ABC system
   ATP [cytosol] + H2O [cytosol] + Diphosphate [extracellular space] => ADP [cytosol] + H+ [cytosol] + Phosphate [cytosol] + Diphosphate [cytosol]
   Genes: k141_47_58
   MetaNetX MNXR103111

103. Diphosphate transporter,
   H+ [extracellular space] + Diphosphate [extracellular space] => H+ [cytosol] + Diphosphate [cytosol]
   Genes: k141_8_36

104. Tripeptide Opp3 transport
   ATP [cytosol] + H2O [cytosol] + Proline-histidine-glutamine tripeptide [extracellular space] => ADP [cytosol] + H+ [cytosol] + Phosphate [cytosol] + Proline-histidine-glutamine tripeptide [cytosol]
   Genes: k141_32_51 and k141_32_89 and k141_32_91

105. L-proline transport via ABC system
   ATP [cytosol] + H2O [cytosol] + L-Proline [extracellular space] => ADP [cytosol] + H+ [cytosol] + Phosphate [cytosol] + L-Proline [cytosol]
   Genes: k141_36_8 or k141_52_41 or k141_57_110 or k141_57_56
   Rhea 29815, 29816; MetaNetX MNXR103210

106. Putrescine transport via ABC system, EC 3.6.3.31
   ATP [cytosol] + H2O [cytosol] + Putrescine [extracellular space] => ADP [cytosol] + H+ [cytosol] + Phosphate [cytosol] + Putrescine [cytosol]
   Genes: k141_17_13 or k141_47_10 or (k141_17_13 and k141_51_3)
   Rhea 29995, 29996; MetaNetX MNXR103338

107. Agmatine/putrescine antiporter (periplasm)
   Agmatine [periplasm] + Putrescine [cytosol] <=> Agmatine [cytosol] + Putrescine [periplasm]
   Genes: k141_52_43
   MetaNetX MNXR95553

108. Riboflavin transport in via proton symport
   H+ [extracellular space] + Riboflavin C17H20N4O6 [extracellular space] => H+ [cytosol] + Riboflavin C17H20N4O6 [cytosol]
   Genes: k141_57_87
   MetaNetX MNXR104030

109. L-Rhamnose transport (transport mechanism unknown - evidence from biolog data)
   L-Rhamnose [extracellular space] <=> L-Rhamnose [cytosol]

110. L-rhamnose transport (ATP-dependent)
   ATP [cytosol] + H2O [cytosol] + L-Rhamnose [extracellular space] => ADP [cytosol] + H+ [cytosol] + Phosphate [cytosol] + L-Rhamnose [cytosol]
   Genes: k141_32_48 and k141_32_51 and k141_32_91
   MetaNetX MNXR104040

111. Tripeptide transport
   ATP [cytosol] + H2O [cytosol] + Serine-glutamine-glycine tripeptide [extracellular space] => ADP [cytosol] + H+ [cytosol] + Phosphate [cytosol] + Serine-glutamine-glycine tripeptide [cytosol]
   Genes: k141_32_51 and k141_32_89 and k141_32_91

112. L-serine transport via ABC system (periplasm)
   ATP [cytosol] + H2O [cytosol] + L-Serine [periplasm] => ADP [cytosol] + H+ [cytosol] + Phosphate [cytosol] + L-Serine [cytosol]
   Genes: k141_57_231 and k141_57_232 and k141_57_233 and k141_57_234
   MetaNetX MNXR104351

113. L serine reversible transport via proton symport
   H+ [extracellular space] + L-Serine [extracellular space] => H+ [cytosol] + L-Serine [cytosol]
   Genes: k141_52_39 or k141_52_43
   Rhea 28887, 28888; MetaNetX MNXR104352

114. SKMt2
   H+ [extracellular space] + Shikimate [extracellular space] => H+ [cytosol] + Shikimate [cytosol]
   Genes: k141_51_98
   Rhea 28971, 28972; MetaNetX MNXR104393

115. Siderophore Mediated Iron Acquisition: Staphyloferrin A transport via ABC
   ATP [cytosol] + H2O [cytosol] + Iron bound extracellular staphyloferrin B [extracellular space] => ADP [cytosol] + Fe2+ [cytosol] + H+ [cytosol] + Phosphate [cytosol] + Staphyloferrin B [cytosol]
   Genes: k141_25_79

116. STFRNBt
   Staphyloferrin B [cytosol] => Staphyloferrin B [extracellular space]

117. Siderophore Mediated Iron Acquisition: Staphyloferrin B transport via ABC
   ATP [cytosol] + H2O [cytosol] + Iron bound extracellular staphyloferrin A [extracellular space] => ADP [cytosol] + Fe2+ [cytosol] + H+ [cytosol] + Phosphate [cytosol] + Staphyloferrin A [cytosol]
   Genes: k141_25_79

118. Siderophore Mediated Iron Acquisition: Staphyloferrin A export
   ATP [cytosol] + H2O [cytosol] + Staphyloferrin A [cytosol] => ADP [cytosol] + H+ [cytosol] + Phosphate [cytosol] + Staphyloferrin A [extracellular space]
   Genes: k141_25_79

119. Spermidine transport via ABC system, EC 3.6.3.31
   ATP [cytosol] + H2O [cytosol] + Spermidine [extracellular space] => ADP [cytosol] + H+ [cytosol] + Phosphate [cytosol] + Spermidine [cytosol]
   Genes: k141_17_13 or k141_47_10 or k141_51_3
   Rhea 29999, 30000; MetaNetX MNXR104494

120. Sucrose ABC transporter (periplasm)
   ATP [cytosol] + H2O [cytosol] + Sucrose [periplasm] => ADP [cytosol] + H+ [cytosol] + Phosphate [cytosol] + Sucrose [cytosol]
   Genes: k141_43_2 and k141_51_3 and k141_55_10
   MetaNetX MNXR104639

121. Sucrose transport via PEP:Pyr PTS
   Phosphoenolpyruvate [cytosol] + Sucrose [extracellular space] => Pyruvate [cytosol] + Sucrose 6-phosphate [cytosol]
   Genes: k141_17_62 or k141_55_15 or (k141_17_62 and k141_55_15)
   MetaNetX MNXR104643

122. Sulfate transport via ABC system, EC 3.6.3.25
   ATP [cytosol] + H2O [cytosol] + Sulfate [extracellular space] => ADP [cytosol] + H+ [cytosol] + Phosphate [cytosol] + Sulfate [cytosol]
   Genes: k141_17_13 or k141_58_37
   Rhea 10192, 10193; MetaNetX MNXR104655

123. Sulfur diffusion
   Sulfur [extracellular space] <=> Sulfur [cytosol]
   Genes: none (spontaneous)
   MetaNetX MNXR138845

124. Tartrate/succinate antiporter
   Succinate [cytosol] + L-tartrate [extracellular space] <=> Succinate [extracellular space] + L-tartrate [cytosol]
   Rhea 29259, 29260; MetaNetX MNXR104723

125. Taurine transport via ABC system, EC 3.6.3.36
   ATP [cytosol] + H2O [cytosol] + Taurine [extracellular space] => ADP [cytosol] + H+ [cytosol] + Phosphate [cytosol] + Taurine [cytosol]
   Genes: k141_44_32 or k141_47_44
   Rhea 14613, 14614; MetaNetX MNXR104732

126. Thiamine transport via ABC system
   ATP [cytosol] + H2O [cytosol] + Thiamin [extracellular space] => ADP [cytosol] + H+ [cytosol] + Phosphate [cytosol] + Thiamin [cytosol]
   Genes: k141_56_11
   MetaNetX MNXR138862

127. L threonine reversible transport via proton symport
   H+ [extracellular space] + L-Threonine [extracellular space] => H+ [cytosol] + L-Threonine [cytosol]
   Genes: k141_52_39
   Rhea 28883, 28884; MetaNetX MNXR104850

128. Trehalose  transport via ABC system
   ATP [cytosol] + H2O [cytosol] + Trehalose [extracellular space] => ADP [cytosol] + H+ [cytosol] + Phosphate [cytosol] + Trehalose [cytosol]
   Genes: k141_55_9 or (k141_43_2 and k141_51_4)
   MetaNetX MNXR104930

129. Trehalose transport via PEP:Pyr PTS, EC 2.7.1.69
   Phosphoenolpyruvate [cytosol] + Trehalose [extracellular space] => Pyruvate [cytosol] + Alpha,alpha'-Trehalose 6-phosphate [cytosol]
   Genes: k141_17_62
   MetaNetX MNXR104931

130. L tryptophan reversible transport via proton symport
   H+ [extracellular space] + L-Tryptophan [extracellular space] => H+ [cytosol] + L-Tryptophan [cytosol]
   Genes: k141_52_39 or k141_52_43
   Rhea 28879, 28880; MetaNetX MNXR104950

131. Thiosulfate transport via ABC system, EC 3.6.3.25
   ATP [cytosol] + H2O [cytosol] + Thiosulfate [extracellular space] => ADP [cytosol] + H+ [cytosol] + Phosphate [cytosol] + Thiosulfate [cytosol]
   Genes: k141_58_37
   Rhea 29871, 29872; MetaNetX MNXR104964

132. L tyrosine reversible transport via proton symport
   H+ [extracellular space] + L-Tyrosine [extracellular space] => H+ [cytosol] + L-Tyrosine [cytosol]
   Genes: k141_52_39 or k141_52_43
   Rhea 28875, 28876; MetaNetX MNXR105003

133. Urate permease
   H+ [extracellular space] + Urate [extracellular space] => H+ [cytosol] + Urate [cytosol]
   Genes: k141_8_51
   MetaNetX MNXR105146

134. Uracil transport in via proton symport
   H+ [extracellular space] + Uracil [extracellular space] => H+ [cytosol] + Uracil [cytosol]
   Genes: k141_8_30
   Rhea 29239, 29240; MetaNetX MNXR105148

135. L-valine transport via ABC system
   ATP [cytosol] + H2O [cytosol] + L-Valine [extracellular space] => ADP [cytosol] + H+ [cytosol] + Phosphate [cytosol] + L-Valine [cytosol]
   Genes: k141_36_8 or k141_52_41 or k141_57_110 or k141_57_56 or (k141_57_231 and k141_57_232 and k141_57_233 and k141_57_234)
   Rhea 29803, 29804; MetaNetX MNXR105187

136. L valine reversible transport via proton symport
   H+ [extracellular space] + L-Valine [extracellular space] => H+ [cytosol] + L-Valine [cytosol]
   Genes: k141_20_22 or k141_44_8 or k141_58_21 or (k141_20_21 and k141_20_22)
   MetaNetX MNXR105188

137. Xanthine transport in via proton symport
   H+ [extracellular space] + Xanthine [extracellular space] => H+ [cytosol] + Xanthine [cytosol]
   Genes: k141_8_51
   Rhea 29663, 29664; MetaNetX MNXR105227

138. Xylotriose ABC transport
   ATP [cytosol] + H2O [cytosol] + Xylotriose [extracellular space] => ADP [cytosol] + H+ [cytosol] + Phosphate [cytosol] + Xylotriose [cytosol]
   Genes: k141_8_56
   MetaNetX MNXR105250

139. Oligo-xylan ABC transport
   ATP [cytosol] + H2O [cytosol] + Xylan (4 backbone units, 1 glcur side chain) [extracellular space] => ADP [cytosol] + H+ [cytosol] + Phosphate [cytosol] + Xylan (4 backbone units, 1 glcur side chain) [cytosol]
   Genes: k141_8_56 or (k141_32_51 and k141_32_91)
   MetaNetX MNXR105251

140. Xylobiose ABC transport
   ATP [cytosol] + H2O [cytosol] + Xylobiose [extracellular space] => ADP [cytosol] + H+ [cytosol] + Phosphate [cytosol] + Xylobiose [cytosol]
   Genes: k141_8_56
   MetaNetX MNXR105252

141. D-xylose transport via ABC system
   ATP [cytosol] + H2O [cytosol] + D-Xylose [extracellular space] => ADP [cytosol] + H+ [cytosol] + Phosphate [cytosol] + D-Xylose [cytosol]
   Genes: k141_8_56 or (k141_20_48 and k141_57_96) or (k141_32_51 and k141_32_91)
   Rhea 29899, 29900; MetaNetX MNXR105268

142. D-xylose transport in via proton symport
   H+ [extracellular space] + D-Xylose [extracellular space] => H+ [cytosol] + D-Xylose [cytosol]
   Genes: k141_47_5 or k141_55_16
   Rhea 28959, 28960; MetaNetX MNXR105271

143. Facilitated diffusion
   Folate [extracellular space] => Folate [cytosol]
   Genes: k141_57_87
   MetaNetX MNXR105408

144. Acetoin transport via ABC system
   R Acetoin [extracellular space] + ATP [cytosol] + H2O [cytosol] => R Acetoin [cytosol] + ADP [cytosol] + H+ [cytosol] + Phosphate [cytosol]
   Genes: k141_8_4 or (k141_25_121 and k141_58_37 and k141_58_39)
   MetaNetX MNXR95424

145. Acetoin efflux  via ABC system
   R Acetoin [cytosol] + ATP [cytosol] + H2O [cytosol] => R Acetoin [extracellular space] + ADP [cytosol] + H+ [cytosol] + Phosphate [cytosol]
   Genes: k141_25_121 and k141_58_37 and k141_58_39
   MetaNetX MNXR95425

146. Cadminum transport out via antiport
   Cadmium [cytosol] + H+ [extracellular space] + Potassium [extracellular space] => Cadmium [extracellular space] + H+ [cytosol] + Potassium [cytosol]
   Genes: k141_32_18
   MetaNetX MNXR96498

147. Potassium transport via uniport (facilitated diffusion)
   Potassium [extracellular space] <=> Potassium [cytosol]
   Genes: k141_38_10
   Rhea 29463, 29464; MetaNetX MNXR100950

148. Ammonium transport out via K+ antiport
   Potassium [cytosol] + Ammonium [extracellular space] => Potassium [extracellular space] + Ammonium [cytosol]
   Genes: k141_51_15
   MetaNetX MNXR101952

149. Zinc transport out via antiport
   H+ [extracellular space] + Potassium [extracellular space] + Zinc [cytosol] => H+ [cytosol] + Potassium [cytosol] + Zinc [extracellular space]
   Genes: k141_32_18
   MetaNetX MNXR105279

150. Zinc transport via ABC system, EC 3.6.3.5
   ATP [cytosol] + H2O [cytosol] + Zinc [extracellular space] => ADP [cytosol] + H+ [cytosol] + Phosphate [cytosol] + Zinc [cytosol]
   Genes: k141_17_60 or k141_25_121 or k141_25_80 or k141_44_32 or k141_58_11 or k141_8_223
   Rhea 29795, 29796; MetaNetX MNXR105281

151. Choline transport via ABC system
   ATP [cytosol] + Choline [extracellular space] + H2O [cytosol] => ADP [cytosol] + Choline [cytosol] + H+ [cytosol] + Phosphate [cytosol]
   Genes: k141_20_30 or (k141_28_10 and k141_44_32 and k141_50_41)
   Rhea 38715, 38716; MetaNetX MNXR96691

152. T00114b
   ATP [cytosol] + Choline [cytosol] + H2O [cytosol] => ADP [cytosol] + Choline [extracellular space] + H+ [cytosol] + Phosphate [cytosol]

153. Cobalt (Co+2) transport via diffusion (extracellular to cytoplasm)
   Co2+ [cytosol] <=> Co2+ [extracellular space]
   Genes: k141_32_148
   Rhea 28578, 28579; MetaNetX MNXR96821

154. Cobalt transport via ABC system
   ATP [cytosol] + Co2+ [extracellular space] + H2O [cytosol] => ADP [cytosol] + Co2+ [cytosol] + H+ [cytosol] + Phosphate [cytosol]
   Genes: k141_44_28 or k141_56_11 or k141_57_87 or k141_58_11
   Rhea 32779, 32780; MetaNetX MNXR96862

155. Copper transport via ABC system, EC 3.6.3.4
   ATP [cytosol] + Copper [extracellular space] + H2O [cytosol] => ADP [cytosol] + Copper [cytosol] + H+ [cytosol] + Phosphate [cytosol]
   Genes: k141_17_60
   Rhea 10376, 10377; MetaNetX MNXR96952

156. Copper export via ATPase, EC 3.6.3.4
   ATP [cytosol] + Copper [cytosol] + H2O [cytosol] => ADP [cytosol] + Copper [extracellular space] + H+ [cytosol] + Phosphate [cytosol]
   Genes: k141_17_60
   Rhea 10376, 10377; MetaNetX MNXR96950

157. Magnesium transport via ABC system, EC 3.6.3.2
   ATP [cytosol] + H2O [cytosol] + Magnesium [extracellular space] => ADP [cytosol] + H+ [cytosol] + Magnesium [cytosol] + Phosphate [cytosol]
   Genes: k141_32_148
   Rhea 10260, 10261; MetaNetX MNXR101505

158. Magnesium transport in/out via permease (no H+)
   Magnesium [cytosol] <=> Magnesium [extracellular space]
   Genes: k141_32_148
   Rhea 29827, 29828; MetaNetX MNXR101507

159. Manganese transport via ABC system, EC 3.6.3.35
   ATP [cytosol] + H2O [cytosol] + Manganese [extracellular space] => ADP [cytosol] + H+ [cytosol] + Manganese [cytosol] + Phosphate [cytosol]
   Genes: k141_25_121 or k141_25_80 or k141_44_20
   Rhea 17365, 17366; MetaNetX MNXR101680

160. T0034b, EC 3.6.3.35
   ATP [cytosol] + H2O [cytosol] + Manganese [cytosol] => ADP [cytosol] + H+ [cytosol] + Manganese [extracellular space] + Phosphate [cytosol]
   Genes: k141_25_80

161. Manganese transport in via proton symport
   H+ [extracellular space] + Manganese [extracellular space] => H+ [cytosol] + Manganese [cytosol]
   Genes: k141_26_6
   Rhea 29007, 29008; MetaNetX MNXR101681

162. Mn2t
   2 H+ [extracellular space] + Manganese [cytosol] => 2 H+ [cytosol] + Manganese [extracellular space]
   Genes: k141_26_6

163. Molybdate transport via ABC system, EC 3.6.3.29
   ATP [cytosol] + H2O [cytosol] + Molybdate [extracellular space] => ADP [cytosol] + H+ [cytosol] + Molybdate [cytosol] + Phosphate [cytosol]
   Genes: k141_57_81
   Rhea 22020, 22021; MetaNetX MNXR101689

164. T06232b, EC 3.6.3.29
   ATP [cytosol] + H2O [cytosol] + Molybdate [cytosol] => ADP [cytosol] + H+ [cytosol] + Molybdate [extracellular space] + Phosphate [cytosol]
   Genes: k141_57_81

165. Nickel transport via ABC system, EC 3.6.3.24
   ATP [cytosol] + H2O [cytosol] + Nickel [extracellular space] => ADP [cytosol] + H+ [cytosol] + Nickel [cytosol] + Phosphate [cytosol]
   Genes: k141_28_9 or k141_32_49 or k141_58_11 or (k141_32_49 and k141_32_90)
   Rhea 15557, 15558; MetaNetX MNXR101959

166. Nickel transport in/out via permease(noH+)
   Nickel [cytosol] <=> Nickel [extracellular space]
   Rhea 29831, 29832; MetaNetX MNXR101958

167. D-ribose transport via ABC system, EC 3.6.3.17
   ATP [cytosol] + H2O [cytosol] + D-Ribose [extracellular space] => ADP [cytosol] + H+ [cytosol] + Phosphate [cytosol] + D-Ribose [cytosol]
   Genes: (k141_20_47 and k141_57_94) or (k141_20_47 and k141_57_95) or (k141_43_2 and k141_51_4) or (k141_45_1 and k141_51_4) or (k141_20_47 and k141_57_94 and k141_57_97) or (k141_20_47 and k141_57_95 and k141_57_97) or (k141_38_28 and k141_43_2 and k141_51_3) or (k141_57_94 and k141_57_96 and k141_57_97)
   Rhea 29903, 29904; MetaNetX MNXR104034

168. D ribose transport out via ABC system
   ATP [cytosol] + H2O [cytosol] + D-Ribose [cytosol] => ADP [cytosol] + H+ [cytosol] + Phosphate [cytosol] + D-Ribose [extracellular space]
   Genes: k141_20_47 and k141_57_94 and k141_57_97
   Rhea 29903, 29904; MetaNetX MNXR104035